Metabolic pathways - Methanogenium sp. S4BF (part 4 of 4)
KEGG pathway mesb01100
Organism: Methanogenium sp. S4BF (Prokaryotes > Archaea > Methanobacteriota > Methanogenium)
Genes are placed on KEGG's reference pathway by orthology. The organism may not use every step.

[Further reactions]
2-Oxoadipate <=> Glutaryl-CoA. 2-Oxoadipate + CoA + NAD+ <=> Glutaryl-CoA + CO2 + NADH + H+ (R01933, EC 1.2.1.-). Catalysed by dihydrolipoyl dehydrogenase: L1S32_08130.
3-Oxopropanoate <=> beta-Alanine. beta-Alanine + 2-Oxoglutarate <=> 3-Oxopropanoate + L-Glutamate (R00908, EC 2.6.1.19). Catalysed by 4-aminobutyrate aminotransferase: L1S32_11755.
2,5-Dichloro-4-oxohex-2-enedioate <=> 2,5-Dichloro-carboxymethylenebut-2-en-4-olide. 2,5-Dichloro-carboxymethylenebut-2-en-4-olide + H2O <=> 2,5-Dichloro-4-oxohex-2-enedioate (R06835, EC 3.1.1.45). Catalysed by carboxymethylenebutenolidase: L1S32_05965.
L-Glutamate <=> L-Glutamine. L-Glutamine + H2O <=> L-Glutamate + Ammonia (R00256, EC 3.5.1.2, 6.3.5.5). Catalysed by carbamoyl-phosphate synthase large subunit: carB; carbamoyl-phosphate synthase small subunit: carA; phosphoribosylformylglycinamidine synthase subunit PurQ / glutaminase: purQ.
2-Oxoglutaramate <=> 2-Oxoglutarate. 2-Oxoglutaramate + H2O <=> 2-Oxoglutarate + Ammonia (R00269, EC 3.5.1.3). Catalysed by omega-amidase: L1S32_00350.
2-Oxoglutarate <=> L-Glutamate. 2 L-Glutamate + NADP+ <=> L-Glutamine + 2-Oxoglutarate + NADPH + H+ (R00114, EC 1.4.1.13). Catalysed by glutamate synthase (NADPH) small chain: gltA.
L-Glutamate <=> (S)-1-Pyrroline-5-carboxylate. (S)-1-Pyrroline-5-carboxylate + NAD+ + 2 H2O <=> L-Glutamate + NADH + H+ (R00707, EC 1.2.1.88). Catalysed by 1-pyrroline-5-carboxylate dehydrogenase: L1S32_08990.
2-Oxoglutarate <=> L-Glutamate. L-Glutamate + NAD+ + H2O <=> 2-Oxoglutarate + Ammonia + NADH + H+ (R00243, EC 1.4.1.3). Catalysed by glutamate dehydrogenase (NAD(P)+): L1S32_01580.
(4R)-4-Hydroxy-2-oxoglutarate <=> L-erythro-4-Hydroxyglutamate. L-erythro-4-Hydroxyglutamate + 2-Oxoglutarate <=> (4R)-4-Hydroxy-2-oxoglutarate + L-Glutamate (R05052, EC 2.6.1.1). Catalysed by aspartate aminotransferase: L1S32_02895, L1S32_10100.
L-erythro-4-Hydroxyglutamate <=> L-1-Pyrroline-3-hydroxy-5-carboxylate. L-1-Pyrroline-3-hydroxy-5-carboxylate + NAD+ + 2 H2O <=> L-erythro-4-Hydroxyglutamate + NADH + H+ (R04444, EC 1.2.1.88). Catalysed by 1-pyrroline-5-carboxylate dehydrogenase: L1S32_08990.
L-erythro-4-Hydroxyglutamate <=> L-1-Pyrroline-3-hydroxy-5-carboxylate. L-1-Pyrroline-3-hydroxy-5-carboxylate + NADP+ + 2 H2O <=> L-erythro-4-Hydroxyglutamate + NADPH + H+ (R04445, EC 1.2.1.88). Catalysed by 1-pyrroline-5-carboxylate dehydrogenase: L1S32_08990.
L-erythro-4-Hydroxyglutamate <=> L-4-Hydroxyglutamate semialdehyde. L-erythro-4-Hydroxyglutamate + NADH + H+ <=> L-4-Hydroxyglutamate semialdehyde + NAD+ + H2O (R05051, EC 1.2.1.88). Catalysed by 1-pyrroline-5-carboxylate dehydrogenase: L1S32_08990.
Glycine <=> L-Threonine. L-Threonine <=> Glycine + Acetaldehyde (R00751, EC 4.1.2.48). Catalysed by threonine aldolase: L1S32_00540.
Ammonia <=> Carbamoyl phosphate. ATP + Ammonia + HCO3- <=> ADP + Carbamoyl phosphate + H2O (R00150, EC 2.7.2.2). Catalysed by carbamate kinase: arcC (L1S32_08980).
Acetate <=> Acetyl adenylate. ATP + Acetate <=> Diphosphate + Acetyl adenylate (R00316, EC 6.2.1.1). Catalysed by acetyl-CoA synthetase: L1S32_03975, L1S32_03980, acs.
Acetyl adenylate <=> Acetyl-CoA. Acetyl adenylate + CoA <=> AMP + Acetyl-CoA (R00236, EC 6.2.1.1). Catalysed by acetyl-CoA synthetase: L1S32_03975, L1S32_03980, acs.
alpha-D-Ribose 1,2-cyclic phosphate 5-phosphate <=> D-Ribose 1,5-bisphosphate. alpha-D-Ribose 1,2-cyclic phosphate 5-phosphate + H2O <=> D-Ribose 1,5-bisphosphate (R10205, EC 3.1.4.55). Catalysed by phosphoribosyl 1,2-cyclic phosphate phosphodiesterase: L1S32_10690.
Acetyl phosphate <=> Acetate. Acetyl phosphate + H2O <=> Acetate + Orthophosphate (R00317, EC 3.6.1.7). Catalysed by acylphosphatase: L1S32_00130.
L-Cysteate <=> 3-Sulfopyruvate. L-Cysteate + 2-Oxoglutarate <=> 3-Sulfopyruvate + L-Glutamate (R02433, EC 2.6.1.1). Catalysed by aspartate aminotransferase: L1S32_02895, L1S32_10100.
L-Cysteine <=> D-Cysteine (R00903, EC 5.1.1.10). Catalysed by amino-acid racemase: L1S32_00015.
3-Sulfinylpyruvate <=> 3-Sulfino-L-alanine. 3-Sulfino-L-alanine + 2-Oxoglutarate <=> 3-Sulfinylpyruvate + L-Glutamate (R02619, EC 2.6.1.1). Catalysed by aspartate aminotransferase: L1S32_02895, L1S32_10100.
L-Cysteine + [Enzyme]-cysteine <=> [Enzyme]-S-sulfanylcysteine. [Enzyme]-cysteine + L-Cysteine <=> [Enzyme]-S-sulfanylcysteine + L-Alanine (R07460, EC 2.8.1.7). Catalysed by cysteine desulfurase: L1S32_04280, nifS (L1S32_09880).
Mercaptopyruvate <=> L-Cysteine. L-Cysteine + 2-Oxoglutarate <=> Mercaptopyruvate + Glutamate (R00896, EC 2.6.1.1). Catalysed by aspartate aminotransferase: L1S32_02895, L1S32_10100.
Phosphoenolpyruvate <=> Enolpyruvoyl-2-diphospho-5'-guanosine. Phosphoenolpyruvate + GTP <=> Enolpyruvoyl-2-diphospho-5'-guanosine + Diphosphate (R12646, EC 2.7.7.105). Catalysed by 2-phospho-L-lactate/phosphoenolpyruvate guanylyltransferase: cofC.
Enolpyruvoyl-2-diphospho-5'-guanosine <=> Dehydro coenzyme F420-0. Enolpyruvoyl-2-diphospho-5'-guanosine + 7,8-Didemethyl-8-hydroxy-5-deazariboflavin <=> GMP + Dehydro coenzyme F420-0 (R12648, EC 2.7.8.28). Catalysed by LPPG:FO 2-phospho-L-lactate transferase: L1S32_00785, cofD.
L-Threonine O-3-phosphate <=> D-1-Aminopropan-2-ol O-phosphate. L-Threonine O-3-phosphate <=> D-1-Aminopropan-2-ol O-phosphate + CO2 (R06530, EC 4.1.1.81). Catalysed by threonine-phosphate decarboxylase: L1S32_02735.
2-Oxoglutarate <=> Succinyl-CoA. 2-Oxoglutarate + CoA + NAD+ <=> Succinyl-CoA + CO2 + NADH + H+ (R08549, EC 1.2.1.105). Catalysed by dihydrolipoyl dehydrogenase: L1S32_08130.
D-Glutamate <=> D-Glutamine. D-Glutamine + H2O <=> D-Glutamate + Ammonia (R01579, EC 3.5.1.2). Catalysed by phosphoribosylformylglycinamidine synthase subunit PurQ / glutaminase: purQ.
L-Glutamine <=> D-Glutamine (R00579, EC 5.1.1.10). Catalysed by amino-acid racemase: L1S32_00015.
5'-Methylthioadenosine <=> 5'-S-Methyl-5'-thioinosine. 5'-Methylthioadenosine + H2O <=> 5'-S-Methyl-5'-thioinosine + Ammonia (R09660, EC 3.5.4.31). Catalysed by 5-methylthioadenosine/S-adenosylhomocysteine deaminase: L1S32_04370.
5'-S-Methyl-5'-thioinosine <=> S-Methyl-5-thio-D-ribose 1-phosphate. 5'-S-Methyl-5'-thioinosine + Orthophosphate <=> Hypoxanthine + S-Methyl-5-thio-D-ribose 1-phosphate (R09668, EC 2.4.2.44). Catalysed by 5'-methylthioinosine phosphorylase: L1S32_04365.
Itaconate <=> Itaconyl-CoA. ATP + Itaconate + CoA <=> ADP + Orthophosphate + Itaconyl-CoA (R02404, EC 6.2.1.5). Catalysed by succinyl-CoA synthetase alpha subunit: sucD; succinyl-CoA synthetase beta subunit: L1S32_06500.
D-Fructose 1,6-bisphosphate <=> 6-Deoxy-5-ketofructose 1-phosphate. Methylglyoxal + D-Fructose 1,6-bisphosphate <=> D-Glyceraldehyde 3-phosphate + 6-Deoxy-5-ketofructose 1-phosphate (R10049, EC 2.2.1.11). Catalysed by fructose-bisphosphate aldolase / 6-deoxy-5-ketofructose 1-phosphate synthase: L1S32_02930.
6-Deoxy-5-ketofructose 1-phosphate <=> 2-Amino-3,7-dideoxy-D-threo-hept-6-ulosonic acid. L-Aspartate 4-semialdehyde + 6-Deoxy-5-ketofructose 1-phosphate <=> 2-Amino-3,7-dideoxy-D-threo-hept-6-ulosonic acid + Hydroxypyruvaldehyde phosphate (R08568, EC 2.2.1.10). Catalysed by fructose-bisphosphate aldolase / 2-amino-3,7-dideoxy-D-threo-hept-6-ulosonate synthase: L1S32_07045, L1S32_07050.
2-Amino-3,7-dideoxy-D-threo-hept-6-ulosonic acid <=> 3-Dehydroquinate. 2-Amino-3,7-dideoxy-D-threo-hept-6-ulosonic acid + H2O + NAD+ <=> 3-Dehydroquinate + Ammonia + NADH + H+ (R08569, EC 1.4.1.24). Catalysed by 3-dehydroquinate synthase II: L1S32_07040.
GTP <=> 3',5'-Cyclic GMP. GTP <=> 3',5'-Cyclic GMP + Diphosphate (R00434, EC 4.6.1.1). Catalysed by adenylate cyclase, class 2: cyaB (L1S32_03375).
3',5'-Cyclic GMP <=> GMP. 3',5'-Cyclic GMP + H2O <=> GMP (R01234, EC 3.1.4.17). Catalysed by 3',5'-cyclic-nucleotide phosphodiesterase: L1S32_01250.
GMP <=> Guanosine. ATP + Guanosine <=> ADP + GMP (R01228, EC 2.7.1.73). Catalysed by nucleoside kinase: L1S32_06410.
Xanthosine 5'-phosphate <=> Xanthosine. Xanthosine 5'-phosphate + H2O <=> Xanthosine + Orthophosphate (R02719, EC 3.1.3.5). Catalysed by 5'/3'-nucleotidase: surE; 5'-nucleotidase / UDP-sugar diphosphatase: L1S32_11750.
dGTP <=> dGMP. dGTP + H2O <=> dGMP + Diphosphate (R01855, EC 3.6.1.-). Catalysed by XTP/dITP diphosphohydrolase: rdgB (L1S32_11120).
dGTP <=> Deoxyguanosine. dGTP + H2O <=> Deoxyguanosine + Triphosphate (R01856, EC 3.1.5.1). Catalysed by dGTPase: L1S32_07730.
Deoxyguanosine <=> dGMP. dGMP + H2O <=> Deoxyguanosine + Orthophosphate (R01968, EC 3.1.3.5). Catalysed by 5'/3'-nucleotidase: surE; 5'-nucleotidase / UDP-sugar diphosphatase: L1S32_11750.
GTP <=> 7,8-Dihydroneopterin 2',3'-cyclic phosphate. GTP + H2O <=> 7,8-Dihydroneopterin 2',3'-cyclic phosphate + Formate + Diphosphate (R10348, EC 3.5.4.39). Catalysed by GTP cyclohydrolase IV: mptA (L1S32_10720).
GTP <=> dGTP. GTP + Formate <=> dGTP + CO2 + H2O (R11633, EC 1.1.98.6). Catalysed by ribonucleoside-triphosphate reductase (formate): nrdD (L1S32_01505).
Folinic acid <=> 5,10-Methenyltetrahydrofolate. ATP + Folinic acid + H+ <=> ADP + Orthophosphate + 5,10-Methenyltetrahydrofolate (R02301, EC 6.3.3.2). Catalysed by 5-formyltetrahydrofolate cyclo-ligase: L1S32_10655.
Tetrahydrofolate <=> 5,10-Methenyltetrahydrofolate. 5'-Phosphoribosylglycinamide + 5,10-Methenyltetrahydrofolate + H2O <=> 5'-Phosphoribosyl-N-formylglycinamide + Tetrahydrofolate (R04326, EC 2.1.2.2). Catalysed by phosphoribosylglycinamide formyltransferase 1: purN.
ATP <=> 3',5'-Cyclic AMP. ATP <=> 3',5'-Cyclic AMP + Diphosphate (R00089, EC 4.6.1.1). Catalysed by adenylate cyclase, class 2: cyaB.
3',5'-Cyclic AMP <=> AMP. 3',5'-Cyclic AMP + H2O <=> AMP (R00191, EC 3.1.4.17). Catalysed by 3',5'-cyclic-nucleotide phosphodiesterase: L1S32_01250.
dADP <=> dAMP. ATP + dAMP <=> ADP + dADP (R01547, EC 2.7.4.3). Catalysed by adenylate kinase: L1S32_06675; adenylate kinase: L1S32_07715.
dAMP <=> Deoxyadenosine. dAMP + H2O <=> Deoxyadenosine + Orthophosphate (R02088, EC 3.1.3.5). Catalysed by 5'/3'-nucleotidase: surE; 5'-nucleotidase / UDP-sugar diphosphatase: L1S32_11750.
ATP <=> dATP. ATP + Formate <=> dATP + CO2 + H2O (R11634, EC 1.1.98.6). Catalysed by ribonucleoside-triphosphate reductase (formate): nrdD.
IMP <=> Inosine. ATP + Inosine <=> ADP + IMP (R01131, EC 2.7.1.73). Catalysed by nucleoside kinase: L1S32_06410.
Hypoxanthine <=> Adenine. Adenine + H2O <=> Hypoxanthine + Ammonia (R01244, EC 3.5.4.2). Catalysed by adenine deaminase: ade (L1S32_01885).
2-Oxobutanoate <=> Propanoyl-CoA. 2 Oxidized ferredoxin + 2-Oxobutanoate + CoA <=> 2 Reduced ferredoxin + Propanoyl-CoA + CO2 + 2 H+ (R01199, EC 1.2.7.1). Catalysed by pyruvate ferredoxin oxidoreductase alpha subunit: porA; pyruvate ferredoxin oxidoreductase beta subunit: L1S32_00370, L1S32_11365; pyruvate ferredoxin oxidoreductase delta subunit: L1S32_00380, L1S32_11350; pyruvate ferredoxin oxidoreductase gamma subunit: L1S32_00385, L1S32_11355.
D-Fructose 1-phosphate <=> Glycerone phosphate. D-Fructose 1-phosphate <=> Glycerone phosphate + D-Glyceraldehyde (R02568, EC 4.1.2.13). Catalysed by fructose-bisphosphate aldolase / 6-deoxy-5-ketofructose 1-phosphate synthase: L1S32_02930; fructose-bisphosphate aldolase / 2-amino-3,7-dideoxy-D-threo-hept-6-ulosonate synthase: L1S32_07045, L1S32_07050.
D-Fructose 1-phosphate <=> 6-Deoxy-5-ketofructose 1-phosphate. Methylglyoxal + D-Fructose 1-phosphate <=> D-Glyceraldehyde + 6-Deoxy-5-ketofructose 1-phosphate (R10050, EC 2.2.1.11). Catalysed by fructose-bisphosphate aldolase / 6-deoxy-5-ketofructose 1-phosphate synthase: L1S32_02930.
beta-D-Glucose <=> beta-D-Glucose 6-phosphate. ATP + beta-D-Glucose <=> ADP + beta-D-Glucose 6-phosphate (R01600, EC 2.7.1.2). Catalysed by glucokinase: L1S32_02220.
CMP <=> Cytidine. CMP + H2O <=> Cytidine + Orthophosphate (R00511, EC 3.1.3.5). Catalysed by 5'/3'-nucleotidase: surE; 5'-nucleotidase / UDP-sugar diphosphatase: L1S32_11750.
Uracil <=> Cytosine. Cytosine + H2O <=> Uracil + Ammonia (R00974, EC 3.5.4.1). Catalysed by cytosine/creatinine deaminase: L1S32_07795.
CMP <=> Cytidine. ATP + Cytidine <=> ADP + CMP (R00513, EC 2.7.1.213). Catalysed by nucleoside kinase: L1S32_06410.
CDP <=> CMP. ATP + CMP <=> ADP + CDP (R00512, EC 2.7.4.25). Catalysed by CMP/dCMP kinase: L1S32_06665.
dCTP <=> dUTP. dCTP + H2O <=> dUTP + Ammonia (R02325, EC 3.5.4.13). Catalysed by dCTP deaminase: dcd (L1S32_00550), L1S32_06825.
dUDP <=> dUMP. ATP + dUMP <=> ADP + dUDP (R02098, EC 2.7.4.9). Catalysed by dTMP kinase: tmk.
dUTP <=> UTP. UTP + Formate <=> dUTP + CO2 + H2O (R11635, EC 1.1.98.6). Catalysed by ribonucleoside-triphosphate reductase (formate): nrdD.
CTP <=> dCTP. CTP + Formate <=> dCTP + CO2 + H2O (R11636, EC 1.1.98.6). Catalysed by ribonucleoside-triphosphate reductase (formate): nrdD.
L-Lysine <=> (3S)-3,6-Diaminohexanoate (R00461, EC 5.4.3.2). Catalysed by lysine 2,3-aminomutase: ablA (L1S32_06070).
L-Serine <=> D-Serine (R00589, EC 5.1.1.10). Catalysed by amino-acid racemase: L1S32_00015.
L-Serine <=> 5,10-Methylenetetrahydromethanopterin. L-Serine + 5,6,7,8-Tetrahydromethanopterin <=> 5,10-Methylenetetrahydromethanopterin + Glycine + H2O (R09099, EC 2.1.2.1). Catalysed by glycine hydroxymethyltransferase: L1S32_04755.
alpha-D-Ribose 1-phosphate <=> D-Ribose 5-phosphate (R01057, EC 5.4.2.2). Catalysed by phosphomannomutase / phosphoglucomutase: glmM.
UMP <=> Uridine. UMP + H2O <=> Uridine + Orthophosphate (R00963, EC 3.1.3.5). Catalysed by 5'/3'-nucleotidase: surE; 5'-nucleotidase / UDP-sugar diphosphatase: L1S32_11750.
UMP <=> Uracil. UMP + Diphosphate <=> Uracil + 5-Phospho-alpha-D-ribose 1-diphosphate (R00966, EC 2.4.2.9). Catalysed by uracil phosphoribosyltransferase: upp (L1S32_00405).
Riboflavin <=> FMN. CTP + Riboflavin <=> CDP + FMN (R08574, EC 2.7.1.161). Catalysed by riboflavin kinase, archaea type: L1S32_11450.
Thiamin diphosphate <=> Thiamin monophosphate. Thiamin diphosphate + H2O <=> Thiamin monophosphate + Orthophosphate (R00615, EC 3.6.1.-). Catalysed by ribosome biogenesis GTPase / thiamine phosphate phosphatase: rsgA.
Thiamin diphosphate <=> Thiamin triphosphate. Thiamin diphosphate + ADP <=> Thiamin triphosphate + AMP (R11319, EC 2.7.4.3). Catalysed by adenylate kinase: L1S32_06675.
Inositol 1-phosphate <=> myo-Inositol. Inositol 1-phosphate + H2O <=> myo-Inositol + Orthophosphate (R01185, EC 3.1.3.25). Catalysed by myo-inositol-1(or 4)-monophosphatase: L1S32_03505.
Menaquinone <=> Menaquinol. Menaquinone + H+ + NADH <=> Menaquinol + NAD+ (R02964, EC 1.6.5.2). Catalysed by NAD(P)H dehydrogenase (quinone): L1S32_10385.
L-Aspartate 4-semialdehyde <=> L-Homocysteine. Hydrogen sulfide + L-Aspartate 4-semialdehyde + 2 Reduced ferredoxin + 2 H+ <=> L-Homocysteine + H2O + 2 Oxidized ferredoxin (R12505, EC 2.8.1.16). Catalysed by L-aspartate semialdehyde sulfurtransferase: L1S32_01980; L-aspartate semialdehyde sulfurtransferase ferredoxin: L1S32_01975.
Phenylacetyl-CoA <=> Phenylacetic acid. Phenylacetyl-CoA + H2O <=> Phenylacetic acid + CoA (R09840, EC 3.1.2.-). Catalysed by acyl-CoA thioesterase: L1S32_08405.
Formylanthranilate <=> Anthranilate. Formylanthranilate + H2O <=> Formate + Anthranilate (R00988, EC 3.5.1.9). Catalysed by arylformamidase: L1S32_11020.
Nicotinate D-ribonucleotide <=> Nicotinate. Nicotinate D-ribonucleotide + Diphosphate + ADP + Orthophosphate <=> Nicotinate + 5-Phospho-alpha-D-ribose 1-diphosphate + ATP + H2O + H+ (R01724, EC 6.3.4.21). Catalysed by nicotinate phosphoribosyltransferase: L1S32_04360.
Nicotinate D-ribonucleotide <=> Deamino-NAD+. Deamino-NAD+ + H2O <=> AMP + Nicotinate D-ribonucleotide (R03004, EC 3.6.1.22). Catalysed by NAD+ diphosphatase: nudC (L1S32_08855).
Nicotinate D-ribonucleotide <=> Nicotinate D-ribonucleoside. Nicotinate D-ribonucleotide + H2O <=> Nicotinate D-ribonucleoside + Orthophosphate (R03346, EC 3.1.3.5). Catalysed by 5'/3'-nucleotidase: surE; 5'-nucleotidase / UDP-sugar diphosphatase: L1S32_11750.
NAD+ <=> NADP+. ATP + NAD+ <=> ADP + NADP+ (R00104, EC 2.7.1.23). Catalysed by NAD+ kinase: L1S32_03510.
dCDP <=> dCMP. ATP + dCMP <=> ADP + dCDP (R01665, EC 2.7.4.25). Catalysed by CMP/dCMP kinase: L1S32_06665.
Formylmethanofuran <=> Formate. Formylmethanofuran + H2O <=> Formate + Methanofuran (R08060, EC 1.2.7.12). Catalysed by formylmethanofuran dehydrogenase subunit A: L1S32_03880, L1S32_07160; formylmethanofuran dehydrogenase subunit B: L1S32_03875, L1S32_07165; formylmethanofuran dehydrogenase subunit C: L1S32_03885, L1S32_07155; formylmethanofuran dehydrogenase subunit D: L1S32_03870, L1S32_07170; 4Fe-4S ferredoxin: L1S32_07195; 4Fe-4S ferredoxin: L1S32_07200; formylmethanofuran dehydrogenase subunit E: L1S32_08635.
Formate <=> CO2. Formate + Coenzyme F420 <=> CO2 + Reduced coenzyme F420 (R10797, EC 1.17.98.3). Catalysed by formate dehydrogenase (coenzyme F420) beta subunit: L1S32_05100, L1S32_07145; formate dehydrogenase (coenzyme F420) alpha subunit: fdhF, L1S32_07140.
Links Coenzyme M + 5-Methyl-H4SPT and 2-(Methylthio)ethanesulfonate + Tetrahydrosarcinapterin. 5-Methyl-H4SPT + Coenzyme M + 2 Sodium cation(side 1) <=> Tetrahydrosarcinapterin + 2-(Methylthio)ethanesulfonate + 2 Sodium cation(side 2) (R12291, EC 7.2.1.4). Catalysed by tetrahydromethanopterin S-methyltransferase subunit A: mtrA; tetrahydromethanopterin S-methyltransferase subunit B: mtrB; tetrahydromethanopterin S-methyltransferase subunit C: mtrC; tetrahydromethanopterin S-methyltransferase subunit D: mtrD; tetrahydromethanopterin S-methyltransferase subunit E: mtrE; tetrahydromethanopterin S-methyltransferase subunit F: L1S32_07080; tetrahydromethanopterin S-methyltransferase subunit H: mtrH.
L-Citrulline <=> L-Arginine. L-Arginine + H2O <=> L-Citrulline + Ammonia (R00552, EC 3.5.3.6). Catalysed by arginine deiminase: L1S32_08985.
L-Arginine <=> D-Arginine (R00567, EC 5.1.1.10). Catalysed by amino-acid racemase: L1S32_00015.
Indole <=> L-Tryptophan. L-Serine + Indole <=> L-Tryptophan + H2O (R00674, EC 4.2.1.20). Catalysed by tryptophan synthase alpha chain: trpA; tryptophan synthase beta chain: trpB; tryptophan synthase beta chain: L1S32_09830.
Thymidine <=> dTMP. dTMP + H2O <=> Thymidine + Orthophosphate (R01569, EC 3.1.3.5). Catalysed by 5'/3'-nucleotidase: surE; 5'-nucleotidase / UDP-sugar diphosphatase: L1S32_11750.
Biotin <=> Biotinyl-5'-AMP. ATP + Biotin <=> Diphosphate + Biotinyl-5'-AMP (R01074, EC 6.3.4.15). Catalysed by BirA family transcriptional regulator, biotin operon repressor / biotin---[acetyl-CoA-carboxylase] ligase: L1S32_01685.
Biotinyl-5'-AMP <=> Holo-[carboxylase]. Biotinyl-5'-AMP + Apo-[carboxylase] <=> AMP + Holo-[carboxylase] (R05145, EC 6.3.4.15). Catalysed by BirA family transcriptional regulator, biotin operon repressor / biotin---[acetyl-CoA-carboxylase] ligase: L1S32_01685.
HCO3- <=> CO2. HCO3- + H+ <=> CO2 + H2O (R10092, EC 4.2.1.1). Catalysed by carbonic anhydrase: L1S32_05070, L1S32_08325.
S-Adenosyl-L-homocysteine <=> S-Inosyl-L-homocysteine. S-Adenosyl-L-homocysteine + H2O <=> S-Inosyl-L-homocysteine + Ammonia (R00193, EC 3.5.4.28). Catalysed by 5-methylthioadenosine/S-adenosylhomocysteine deaminase: L1S32_04370.
Reduced FMN <=> Prenylated FMNH2. Dimethylallyl phosphate + Reduced FMN <=> Prenylated FMNH2 + Orthophosphate (R11225, EC 2.5.1.129). Catalysed by flavin prenyltransferase: L1S32_00805.
5,6,7,8-Tetrahydromethanopterin + Formaldehyde <=> 5,10-Methylenetetrahydromethanopterin. 5,6,7,8-Tetrahydromethanopterin + Formaldehyde <=> 5,10-Methylenetetrahydromethanopterin + H2O (R08058, EC 4.2.1.147). Catalysed by bifunctional enzyme Fae/Hps: L1S32_04385.
Molybdoenzyme molybdenum cofactor <=> Guanylyl molybdenum cofactor. Molybdoenzyme molybdenum cofactor + GTP <=> Guanylyl molybdenum cofactor + Diphosphate (R11581, EC 2.7.7.77). Catalysed by molybdenum cofactor guanylyltransferase: L1S32_00620.
Propanoate <=> Propanoyl-CoA. ATP + Propanoate + CoA <=> AMP + Diphosphate + Propanoyl-CoA (R00925, EC 6.2.1.1). Catalysed by acetyl-CoA synthetase: L1S32_03975, L1S32_03980, acs.
myo-Inositol 4-phosphate <=> myo-Inositol. myo-Inositol 4-phosphate + H2O <=> myo-Inositol + Orthophosphate (R01186, EC 3.1.3.25). Catalysed by myo-inositol-1(or 4)-monophosphatase: L1S32_03505.
5-Hydroxy-N-formylkynurenine <=> 5-Hydroxykynurenine. 5-Hydroxy-N-formylkynurenine + H2O <=> 5-Hydroxykynurenine + Formate (R04911, EC 3.5.1.9). Catalysed by arylformamidase: L1S32_11020.
3,4-Dihydroxymandelaldehyde <=> 3,4-Dihydroxyphenylethyleneglycol. 3,4-Dihydroxyphenylethyleneglycol + NAD+ <=> 3,4-Dihydroxymandelaldehyde + NADH + H+ (R04880, EC 1.1.1.1). Catalysed by alcohol dehydrogenase: L1S32_11790.
Creatinine <=> N-Methylhydantoin. Creatinine + H2O <=> N-Methylhydantoin + Ammonia (R02922, EC 3.5.4.21). Catalysed by cytosine/creatinine deaminase: L1S32_07795.
L-Glutamate 5-semialdehyde <=> L-Glutamate. L-Glutamate 5-semialdehyde + NAD+ + H2O <=> L-Glutamate + NADH + H+ (R00245, EC 1.2.1.88). Catalysed by 1-pyrroline-5-carboxylate dehydrogenase: L1S32_08990.
Cardiolipin <=> Phosphatidylglycerol. 2 Phosphatidylglycerol <=> Cardiolipin + Glycerol (R07390, EC 2.7.8.-). Catalysed by cardiolipin synthase A/B: cls (L1S32_09810).
D-Glucose 6-phosphate <=> D-Glucose. ATP + D-Glucose <=> ADP + D-Glucose 6-phosphate (R00299, EC 2.7.1.2). Catalysed by glucokinase: L1S32_02220.
D-Glucose 6-phosphate <=> D-Fructose 6-phosphate (R00771, EC 5.3.1.9). Catalysed by glucose-6-phosphate isomerase, archaeal: L1S32_08110.
Cys-Gly <=> Glycine + L-Cysteine. Cys-Gly + H2O <=> L-Cysteine + Glycine (R00899, EC 3.4.11.2, 3.4.13.-). Catalysed by aminopeptidase N: L1S32_02935; dipeptidase D: pepD (L1S32_09240).
R-S-Cysteinylglycine <=> S-Substituted L-cysteine. R-S-Cysteinylglycine + H2O <=> S-Substituted L-cysteine + Glycine (R04951, EC 3.4.11.2, 3.4.13.-). Catalysed by aminopeptidase N: L1S32_02935; dipeptidase D: pepD.
L-Fuculose 1-phosphate <=> Glycerone phosphate. L-Fuculose 1-phosphate <=> Glycerone phosphate + (S)-Lactaldehyde (R02262, EC 4.1.2.17). Catalysed by L-fuculose-phosphate aldolase: L1S32_01740.
Peptide <=> L-Proline. Peptide + H2O <=> L-Proline + Peptide (R00135, EC 3.4.11.5). Catalysed by proline iminopeptidase: L1S32_02295.
L-Asparagine <=> L-Aspartate. ATP + L-Aspartate + L-Glutamine + H2O <=> AMP + Diphosphate + L-Asparagine + L-Glutamate (R00578, EC 6.3.5.4). Catalysed by asparagine synthase (glutamine-hydrolysing): L1S32_00585, asnB (L1S32_02365).
ITP <=> IMP. ITP + H2O <=> IMP + Diphosphate (R00720, EC 3.6.1.66). Catalysed by XTP/dITP diphosphohydrolase: rdgB.
ITP <=> IDP. ATP + IDP <=> ADP + ITP (R00722, EC 2.7.4.6). Catalysed by nucleoside-diphosphate kinase: ndk.
Ethanol <=> Acetaldehyde. Ethanol + NAD+ <=> Acetaldehyde + NADH + H+ (R00754, EC 1.1.1.1). Catalysed by alcohol dehydrogenase: L1S32_11790.
ADP-ribose <=> D-Ribose 5-phosphate. ADP-ribose + H2O <=> AMP + D-Ribose 5-phosphate (R01054, EC 3.6.1.13, 3.6.1.-). Catalysed by ADP-ribose diphosphatase: L1S32_10910.
2-Oxosuccinamate <=> Oxaloacetate. 2-Oxosuccinamate + H2O <=> Oxaloacetate + Ammonia (R00348, EC 3.5.1.3). Catalysed by omega-amidase: L1S32_00350.
5-Methylcytosine <=> Thymine. 5-Methylcytosine + H2O <=> Thymine + Ammonia (R01411, EC 3.5.4.1). Catalysed by cytosine/creatinine deaminase: L1S32_07795.
Deoxycytidine <=> dCMP. dCMP + H2O <=> Deoxycytidine + Orthophosphate (R01664, EC 3.1.3.5). Catalysed by 5'/3'-nucleotidase: surE; 5'-nucleotidase / UDP-sugar diphosphatase: L1S32_11750.
(R)-S-Lactoylglutathione <=> (R)-Lactate. (R)-S-Lactoylglutathione + H2O <=> Glutathione + (R)-Lactate (R01736, EC 3.1.2.6). Catalysed by hydroxyacylglutathione hydrolase: L1S32_11690.
Nicotinamide-beta-riboside <=> Nicotinamide D-ribonucleotide. Nicotinamide D-ribonucleotide + H2O <=> Nicotinamide-beta-riboside + Orthophosphate (R02323, EC 3.1.3.5). Catalysed by 5'/3'-nucleotidase: surE; 5'-nucleotidase / UDP-sugar diphosphatase: L1S32_11750.
Nicotinamide D-ribonucleotide <=> NAD+. NAD+ + H2O <=> AMP + Nicotinamide D-ribonucleotide (R00103, EC 3.6.1.22). Catalysed by NAD+ diphosphatase: nudC.
Nicotinamide D-ribonucleotide <=> NAD+. ATP + Nicotinamide D-ribonucleotide <=> Diphosphate + NAD+ (R00137, EC 2.7.7.1). Catalysed by nicotinamide-nucleotide adenylyltransferase: L1S32_05215.
Deoxyuridine <=> dUMP. dUMP + H2O <=> Deoxyuridine + Orthophosphate (R02102, EC 3.1.3.5). Catalysed by 5'/3'-nucleotidase: surE; 5'-nucleotidase / UDP-sugar diphosphatase: L1S32_11750.
beta-D-Fructose 6-phosphate <=> alpha-D-Glucose 6-phosphate. alpha-D-Glucose 6-phosphate <=> beta-D-Fructose 6-phosphate (R02740, EC 5.3.1.9). Catalysed by glucose-6-phosphate isomerase, archaeal: L1S32_08110.
XTP <=> Xanthosine 5'-phosphate. XTP + H2O <=> Xanthosine 5'-phosphate + Diphosphate (R02720, EC 3.6.1.66). Catalysed by XTP/dITP diphosphohydrolase: rdgB.
Reduced coenzyme F420 <=> Coenzyme F420. Coenzyme F420 + Hydrogen <=> Reduced coenzyme F420 (R03025, EC 1.12.98.1). Catalysed by coenzyme F420 hydrogenase subunit alpha: frhA (L1S32_10725); coenzyme F420 hydrogenase subunit beta: L1S32_01555, frhB (L1S32_10740); coenzyme F420 hydrogenase subunit delta: frhD (L1S32_10730); coenzyme F420 hydrogenase subunit gamma: frhG (L1S32_10735).
3'-AMP <=> Adenosine. 3'-AMP + H2O <=> Adenosine + Orthophosphate (R01562, EC 3.1.3.6). Catalysed by 5'/3'-nucleotidase: surE.
3'-UMP <=> Uridine. 3'-UMP + H2O <=> Uridine + Orthophosphate (R01877, EC 3.1.3.6). Catalysed by 5'/3'-nucleotidase: surE.
Carbamate <=> Carbamoyl phosphate. ATP + Carbamate <=> ADP + Carbamoyl phosphate (R01395, EC 2.7.2.2, 6.3.5.5). Catalysed by carbamate kinase: arcC; carbamoyl-phosphate synthase large subunit: carB; carbamoyl-phosphate synthase small subunit: carA.
Phylloquinone <=> Phylloquinol. Phylloquinone + NADH + H+ <=> Phylloquinol + NAD+ (R03816, EC 1.6.5.2). Catalysed by NAD(P)H dehydrogenase (quinone): L1S32_10385.
Glutaminyl-tRNA <=> L-Glutamyl-tRNA(Gln). Glutaminyl-tRNA + L-Glutamate + Orthophosphate + ADP <=> L-Glutamyl-tRNA(Gln) + L-Glutamine + ATP + H2O (R03905, EC 6.3.5.7). Catalysed by aspartyl-tRNA(Asn)/glutamyl-tRNA(Gln) amidotransferase subunit A: gatA (L1S32_00575); aspartyl-tRNA(Asn)/glutamyl-tRNA(Gln) amidotransferase subunit B: gatB (L1S32_00570); aspartyl-tRNA(Asn)/glutamyl-tRNA(Gln) amidotransferase subunit C: gatC (L1S32_00580); glutamyl-tRNA(Gln) amidotransferase subunit E: gatE (L1S32_06435); glutamyl-tRNA(Gln) amidotransferase subunit D: gatD (L1S32_06440).
3'-CMP <=> Cytidine. 3'-CMP + H2O <=> Cytidine + Orthophosphate (R02370, EC 3.1.3.6). Catalysed by 5'/3'-nucleotidase: surE.
Phenylpropanoate <=> cis-3-(Carboxy-ethyl)-3,5-cyclo-hexadiene-1,2-diol. Phenylpropanoate + Oxygen + NADH + H+ <=> cis-3-(Carboxy-ethyl)-3,5-cyclo-hexadiene-1,2-diol + NAD+ (R06782, EC 1.14.12.19). Catalysed by 3-phenylpropionate/trans-cinnamate dioxygenase ferredoxin component: L1S32_00050.
Selenohomocysteine <=> L-Selenomethionine. Selenohomocysteine + 5-Methyltetrahydropteroyltri-L-glutamate <=> L-Selenomethionine + Tetrahydropteroyltri-L-glutamate (R09365, EC 2.1.1.14). Catalysed by 5-methyltetrahydropteroyltriglutamate--homocysteine methyltransferase: L1S32_00760.
L-Selenomethionine <=> Selenomethionyl-tRNA(Met). ATP + L-Selenomethionine + tRNA(Met) <=> AMP + Diphosphate + Selenomethionyl-tRNA(Met) (R04773, EC 6.1.1.10). Catalysed by methionyl-tRNA synthetase: metG (L1S32_01220).
Guanosine 3'-phosphate <=> Guanosine. Guanosine 3'-phosphate + H2O <=> Guanosine + Orthophosphate (R02148, EC 3.1.3.6). Catalysed by 5'/3'-nucleotidase: surE.
trans-3-Chloroallyl aldehyde <=> trans-3-Chloro-2-propene-1-ol. trans-3-Chloro-2-propene-1-ol + NAD+ <=> trans-3-Chloroallyl aldehyde + NADH + H+ (R05233, EC 1.1.1.1). Catalysed by alcohol dehydrogenase: L1S32_11790.
cis-3-Chloroallyl aldehyde <=> cis-3-Chloro-2-propene-1-ol. cis-3-Chloro-2-propene-1-ol + NAD+ <=> cis-3-Chloroallyl aldehyde + NADH + H+ (R05234, EC 1.1.1.1). Catalysed by alcohol dehydrogenase: L1S32_11790.
cis-2-Chloro-4-carboxymethylenebut-2-en-1,4-olide <=> 2-Chloromaleylacetate. cis-2-Chloro-4-carboxymethylenebut-2-en-1,4-olide + H2O <=> 2-Chloromaleylacetate (R05511, EC 3.1.1.45). Catalysed by carboxymethylenebutenolidase: L1S32_05965.
Cobalt-precorrin 3 <=> Cobalt-precorrin 4. Cobalt-precorrin 3 + S-Adenosyl-L-methionine <=> Cobalt-precorrin 4 + S-Adenosyl-L-homocysteine (R05809, EC 2.1.1.131). Catalysed by precorrin-3B C17-methyltransferase / cobalt-factor III methyltransferase: cobJ.
L-Allothreonine <=> Glycine. L-Allothreonine <=> Glycine + Acetaldehyde (R06171, EC 4.1.2.48). Catalysed by threonine aldolase: L1S32_00540.
4-Fluoromuconolactone <=> 2-Maleylacetate. 4-Fluoromuconolactone + H2O <=> 2-Maleylacetate + Hydrofluoric acid (R08121, EC 3.1.1.45). Catalysed by carboxymethylenebutenolidase: L1S32_05965.
(S)-2-Aminobutanoate <=> 2-Oxobutanoate. (S)-2-Aminobutanoate + 2-Oxoglutarate <=> 2-Oxobutanoate + L-Glutamate (R10991, EC 2.6.1.42). Catalysed by branched-chain amino acid aminotransferase: ilvE.

[Other genes on the map]
atwA (L1S32_00710): methyl coenzyme M reductase system, component A2 [K00400]
L1S32_08500: ATPase [K02107]
L1S32_05475: V-type ATP synthase subunit A [K02117; EC 7.1.2.2, 7.2.2.1]
L1S32_08470: ATP synthase subunit A [K02117; EC 7.1.2.2, 7.2.2.1]
L1S32_05470: V-type ATP synthase subunit B [K02118]
L1S32_08465: V-type ATP synthase subunit B [K02118]
L1S32_08480: V-type ATP synthase subunit C [K02119]
L1S32_05465: V-type ATP synthase subunit D [K02120]
L1S32_08460: V-type ATP synthase subunit D [K02120]
L1S32_05490: V-type ATP synthase subunit E [K02121]
L1S32_08485: V-type ATP synthase subunit E [K02121]
L1S32_05480: hypothetical protein [K02122]
L1S32_08475: V-type ATP synthase subunit F [K02122]
L1S32_05500: V-type ATP synthase subunit I [K02123]
L1S32_08495: V-type ATP synthase subunit I [K02123]
L1S32_08490: ATPase [K02124]
mcrC (L1S32_07120): methyl-coenzyme M reductase I operon protein C [K03421]
mcrD (L1S32_07125): methyl-coenzyme M reductase operon protein D [K03422]
L1S32_02745: ornithine cyclodeaminase [K28013; EC 4.3.1.12]

[Modules complete in this genome]
Lysine biosynthesis, DAP aminotransferase pathway, aspartate => lysine (M00527)
Valine/isoleucine biosynthesis, pyruvate => valine / 2-oxobutanoate => isoleucine (M00019)
Tryptophan biosynthesis, chorismate => tryptophan (M00023)
C10-C20 isoprenoid biosynthesis, bacteria (M00364)
C10-C20 isoprenoid biosynthesis, archaea (M00365)
Ornithine biosynthesis, glutamate => ornithine (M00028)
Adenine ribonucleotide biosynthesis, IMP => ADP,ATP (M00049)
De novo pyrimidine biosynthesis, glutamine (+ PRPP) => UMP (M00051)
Pyrimidine ribonucleotide biosynthesis, UMP => UDP/UTP,CDP/CTP (M00052)
beta-Oxidation, acyl-CoA synthesis (M00086)
PRPP biosynthesis, ribose-5P => PRPP (M00005)
F420 biosynthesis, archaea (M00378)
Isoleucine biosynthesis, pyruvate => 2-oxobutanoate (M00535)
Incomplete reductive citrate cycle, acetyl-CoA => oxoglutarate (M00620)
2-Oxocarboxylic acid chain extension, 2-oxoglutarate => 2-oxoadipate => 2-oxopimelate => 2-oxosuberate (M00608)
Methanogenesis, CO2 => methane (M00567)
V/A-type ATPase, prokaryotes (M00159)
Pentose phosphate pathway, archaea, fructose-6P => ribose-5P (M00580)
Leucine biosynthesis, 2-oxoisovalerate => 2-oxoisocaproate (M00432)
CAM (Crassulacean acid metabolism), dark (M00168)
Pyruvate oxidation, pyruvate => acetyl-CoA (M00307)
Nitrogen fixation, nitrogen => ammonia (M00175)
C5 isoprenoid biosynthesis, mevalonate pathway, archaea (M00849)
Arginine biosynthesis, ornithine => arginine (M00844)
dTDP-L-Rha biosynthesis, Glc-1P => dTDP-L-Rha (M00793)
Molybdenum cofactor biosynthesis, GTP => molybdenum cofactor (M00880)
Proline degradation, proline => glutamate (M00970)
Pentose bisphosphate pathway (nucleoside degradation), archaea, nucleoside/NMP => 3-PGA/glycerone phosphate (M00968)
UDP-GlcNAc biosynthesis, prokaryotes, Fru-6P => UDP-GlcNAc (M00909)
Pyridoxal phosphate biosynthesis, R5P + glyceraldehyde-3P + glutamine => pyridoxal-P (M00916)
Thiamine biosynthesis, archaea, AIR (+ NAD+) => TMP/TPP (M00896)
Thiamine salvage pathway, HMP/HET => TMP (M00899)
GDP-L-Fuc biosynthesis, GDP-Man => GDP-L-Fuc (M01016)
UDP-ManNAcA biosynthesis, UDP-GlcNAc => UDP-ManNAcA (M01014)
CMP-Leg5Ac7Ac biosynthesis, UDP-BacNAc4NAc => CMP-Leg5Ac7Ac (M01011)
GDP-Man biosynthesis, Fru-6P => GDP-Man (M01000)

[Related pathways]
Glycolysis / Gluconeogenesis; Citrate cycle (TCA cycle); Pentose phosphate pathway; Fructose and mannose metabolism; Galactose metabolism; Fatty acid biosynthesis; Fatty acid degradation; Ubiquinone and other terpenoid-quinone biosynthesis; Oxidative phosphorylation; Arginine biosynthesis; Purine metabolism; Pyrimidine metabolism; Alanine, aspartate and glutamate metabolism; Glycine, serine and threonine metabolism; Monobactam biosynthesis; Cysteine and methionine metabolism; Valine, leucine and isoleucine degradation; Valine, leucine and isoleucine biosynthesis; Lysine biosynthesis; Lysine degradation; Arginine and proline metabolism; Histidine metabolism; Tyrosine metabolism; Phenylalanine metabolism; Chlorocyclohexane and chlorobenzene degradation; Fluorobenzoate degradation; Tryptophan metabolism; Phenylalanine, tyrosine and tryptophan biosynthesis; Novobiocin biosynthesis; beta-Alanine metabolism; Selenocompound metabolism; D-Amino acid metabolism; Glutathione metabolism; Starch and sucrose metabolism; Amino sugar and nucleotide sugar metabolism; Streptomycin biosynthesis; Polyketide sugar unit biosynthesis; Acarbose and validamycin biosynthesis; Biosynthesis of various nucleotide sugars; Teichoic acid biosynthesis; Inositol phosphate metabolism; Glycerophospholipid metabolism; Pyruvate metabolism; Toluene degradation; Chloroalkane and chloroalkene degradation; Naphthalene degradation; Aminobenzoate degradation; Glyoxylate and dicarboxylate metabolism; Nitrotoluene degradation; Propanoate metabolism; Butanoate metabolism; C5-Branched dibasic acid metabolism; One carbon pool by folate; Methane metabolism; Carbon fixation by Calvin cycle; Other carbon fixation pathways; Thiamine metabolism; Riboflavin metabolism; Vitamin B6 metabolism; Nicotinate and nicotinamide metabolism; Pantothenate and CoA biosynthesis; Biotin metabolism; Lipoic acid metabolism; Folate biosynthesis; Porphyrin metabolism; Terpenoid backbone biosynthesis; Nitrogen metabolism; Sulfur metabolism
